One subsystem of lane122s000520_bin.1.p (franciscozorrilla/soil_auxo), a genome-scale metabolic model of an organism or community that the file does not name: 12 reactions and 9 genes.
The model file names no subsystems; reactions are grouped by the subsystem or pathway that their identifiers have in BiGG, VMH, KEGG or MetaCyc, so a group may be only a fragment of its pathway.

- H2O + Two linked disacharide pentapeptide and tripeptide murein units (uncrosslinked, middle of chain) -> D-Alanine + Two linked disacharide tetrapeptide and tripeptide murein units (uncrosslinked, middle of chain) in the periplasm. Murein D,D-carboxypeptidase (murein5p3p) (periplasm) (EC 3.4.16.4), encoded by NODE_16_length_105790_cov_27_143199_38 or NODE_19_length_95563_cov_32_152158_36 or NODE_31_length_61133_cov_24_657773_43.
- H2O + Two linked disacharide tetrapeptide and tripeptide murein units (uncrosslinked, middle of chain) -> D-Alanine + Two linked disacharide tripeptide murein units (uncrosslinked, middle of chain) in the periplasm. Murein L,D-carboxypeptidase (murein4p3p) (periplasm) (EC 3.4.17.13), no gene assigned.
- 2 Undecaprenyl-diphospho-N-acetylmuramoyl-(N-acetylglucosamine)-L-ala-D-glu-meso-2,6-diaminopimeloyl-D-ala-D-ala [cytosol] -> 2 H+ [cytosol] + Two linked disacharide pentapeptide murein units (uncrosslinked, middle of chain) [periplasm] + 2 Undecaprenyl diphosphate [cytosol]. Murein polymerizing transglycosylase, encoded by NODE_12_length_131259_cov_34_748411_50 or NODE_21_length_80936_cov_36_341100_33 or NODE_44_length_40722_cov_35_173527_27 or NODE_52_length_31958_cov_33_010571_19 or NODE_6_length_164025_cov_32_611035_112 or (NODE_52_length_31958_cov_33_010571_19 and NODE_6_length_164025_cov_32_611035_112).
- Two linked disacharide pentapeptide murein units (uncrosslinked, middle of chain) -> D-Alanine + Two disacharide linked murein units, pentapeptide crosslinked tetrapeptide (A2pm->D-ala) (middle of chain) in the periplasm. Murein crosslinking transpeptidase 1A:(A2pm->D-ala) (periplasm), no gene assigned.
- H2O + Two disacharide linked murein units, pentapeptide crosslinked tetrapeptide (A2pm->D-ala) (middle of chain) -> D-Alanine + Two disacharide linked murein units, tetrapeptide corsslinked tetrapeptide (A2pm->D-ala) (middle of chain) in the periplasm. Murein D,D-carboxypeptidase (murein5px4p) (periplasm) (EC 3.4.16.4), encoded by NODE_16_length_105790_cov_27_143199_38 or NODE_19_length_95563_cov_32_152158_36 or NODE_31_length_61133_cov_24_657773_43.
- Two linked disacharide pentapeptide murein units (uncrosslinked, middle of chain) -> D-Alanyl-D-alanine + Two disacharide linked murein units, pentapeptide corsslinked tripeptide (A2pm->A2pm) (middle of chain) in the periplasm. Murein crosslinking transpeptidase 1B:(A2pm->A2pm) (periplasm), no gene assigned.
- H2O + Two linked disacharide pentapeptide murein units (uncrosslinked, middle of chain) -> D-Alanine + Two linked disacharide pentapeptide and tetrapeptide murein units (uncrosslinked, middle of chain) in the periplasm. Murein D,D-carboxypeptidase (murein5p5p) (periplasm) (EC 3.4.16.4), encoded by NODE_16_length_105790_cov_27_143199_38 or NODE_19_length_95563_cov_32_152158_36 or NODE_31_length_61133_cov_24_657773_43.
- H2O + Two linked disacharide pentapeptide and tetrapeptide murein units (uncrosslinked, middle of chain) -> D-Alanine + Two linked disacharide tetrapeptide murein units (uncrosslinked, middle of chain) in the periplasm. Murein D,D-carboxypeptidase (murein5p4p) (periplasm) (EC 3.4.16.4), encoded by NODE_16_length_105790_cov_27_143199_38 or NODE_19_length_95563_cov_32_152158_36 or NODE_31_length_61133_cov_24_657773_43.
- H2O + Two linked disacharide tetrapeptide murein units (uncrosslinked, middle of chain) -> D-Alanine + Two linked disacharide tetrapeptide and tripeptide murein units (uncrosslinked, middle of chain) in the periplasm. Murein L,D-carboxypeptidase (murein4p4p) (periplasm) (EC 3.4.17.13), no gene assigned.
- Two linked disacharide pentapeptide murein units (uncrosslinked, middle of chain) [periplasm] + Undecaprenyl-diphospho-N-acetylmuramoyl-(N-acetylglucosamine)-L-ala-D-glu-meso-2,6-diaminopimeloyl-D-ala-D-ala [cytosol] -> H+ [cytosol] + Three linked disacharide pentapeptide murein units (uncrosslinked, middle of chain) [periplasm] + Undecaprenyl diphosphate [cytosol]. Murein polymerizing transglycosylase 2 (three linked units), encoded by NODE_2_length_252337_cov_38_552993_175 or NODE_52_length_31958_cov_33_010571_19 or NODE_6_length_164025_cov_32_611035_112 or (NODE_52_length_31958_cov_33_010571_19 and NODE_6_length_164025_cov_32_611035_112).
- Three linked disacharide pentapeptide murein units (uncrosslinked, middle of chain) -> 2 D-Alanine + Three disacharide linked murein units (pentapeptide crosslinked tetrapeptide (A2pm->D-ala) tetrapeptide corsslinked tetrapeptide (A2pm->D-ala)) (middle of chain) in the periplasm. Murein crosslinking transpeptidase 1A:(A2pm->D-ala) (periplasm), no gene assigned.
- H2O + Three disacharide linked murein units (pentapeptide crosslinked tetrapeptide (A2pm->D-ala) tetrapeptide corsslinked tetrapeptide (A2pm->D-ala)) (middle of chain) -> D-Alanine + Three disacharide linked murein units (tetrapeptide crosslinked tetrapeptide (A2pm->D-ala) & tetrapeptide corsslinked tetrapeptide (A2pm->D-ala)) (middle of chain) in the periplasm. Murein D,D-carboxypeptidase (murein5px4px4p) (periplasm) (EC 3.4.16.4), encoded by NODE_16_length_105790_cov_27_143199_38 or NODE_19_length_95563_cov_32_152158_36 or NODE_31_length_61133_cov_24_657773_43.

Genes: NODE_16_length_105790_cov_27_143199_38, NODE_19_length_95563_cov_32_152158_36, NODE_31_length_61133_cov_24_657773_43, NODE_12_length_131259_cov_34_748411_50, NODE_21_length_80936_cov_36_341100_33, NODE_44_length_40722_cov_35_173527_27, NODE_52_length_31958_cov_33_010571_19, NODE_6_length_164025_cov_32_611035_112, NODE_2_length_252337_cov_38_552993_175

Subsystem: Murein Biosynthesis